Thiamine metabolism - Mycobacterium tuberculosis CTRI-2
KEGG pathway mto00730
Organism: Mycobacterium tuberculosis CTRI-2 (Prokaryotes > Bacteria > Actinomycetota > Mycobacterium)
Genes are placed on KEGG's reference pathway by orthology. The organism may not use every step.
Class: Metabolism > Metabolism of cofactors and vitamins

Thiamine biosynthesis, prokaryotes, AIR (+ DXP/glycine) => TMP/TPP (module M00895, partly present)
1. Sulfur-carrier protein => Adenylyl-[sulfur-carrier protein]. Reaction R07459. No gene is listed for this step.
2. Adenylyl-[sulfur-carrier protein] => Thiocarboxy-[sulfur-carrier protein]. Reaction R07461. No gene is listed for this step.
3. New starting compound: Glycine => Iminoglycine. Glycine + Oxygen <=> Iminoglycine + Hydrogen peroxide (R07463, EC 1.4.3.19). Catalysed by glycine oxidase: thiO (MTCTRI2_0418).
4. 1-Deoxy-D-xylulose 5-phosphate + Iminoglycine + Thiocarboxy-[sulfur-carrier protein] => 2-[(2R,5Z)-2-Carboxy-4-methylthiazol-5(2H)-ylidene]ethyl phosphate. 1-Deoxy-D-xylulose 5-phosphate + Iminoglycine + Thiocarboxy-[sulfur-carrier protein] <=> 2-[(2R,5Z)-2-Carboxy-4-methylthiazol-5(2H)-ylidene]ethyl phosphate + Sulfur-carrier protein + 2 H2O (R10247, EC 2.8.1.10). Catalysed by thiazole synthase: thiG (MTCTRI2_0420).
5. 2-[(2R,5Z)-2-Carboxy-4-methylthiazol-5(2H)-ylidene]ethyl phosphate => 2-(2-Carboxy-4-methylthiazol-5-yl)ethyl phosphate. Reaction R09977. No gene is listed for this step.
6. New starting compound: Aminoimidazole ribotide => 4-Amino-2-methyl-5-(phosphooxymethyl)pyrimidine. Aminoimidazole ribotide + S-Adenosyl-L-methionine <=> 4-Amino-2-methyl-5-(phosphooxymethyl)pyrimidine + 5'-Deoxyadenosine + L-Methionine + Formate + CO (R03472, EC 4.1.99.17). Catalysed by phosphomethylpyrimidine synthase: thiC (MTCTRI2_0426).
7. 4-Amino-2-methyl-5-(phosphooxymethyl)pyrimidine => 4-Amino-5-hydroxymethyl-2-methylpyrimidine diphosphate. ATP + 4-Amino-2-methyl-5-(phosphooxymethyl)pyrimidine <=> ADP + 4-Amino-5-hydroxymethyl-2-methylpyrimidine diphosphate (R04509, EC 2.7.4.7). Catalysed by hydroxymethylpyrimidine/phosphomethylpyrimidine kinase: thiD (MTCTRI2_0425).
8. 4-Amino-5-hydroxymethyl-2-methylpyrimidine diphosphate + 2-(2-Carboxy-4-methylthiazol-5-yl)ethyl phosphate => Thiamin monophosphate. 4-Amino-5-hydroxymethyl-2-methylpyrimidine diphosphate + 2-(2-Carboxy-4-methylthiazol-5-yl)ethyl phosphate <=> Thiamin monophosphate + Diphosphate + CO2 (R10712, EC 2.5.1.3). Catalysed by thiamine-phosphate pyrophosphorylase: thiE (MTCTRI2_0417).
9. Thiamin monophosphate => Thiamin diphosphate. ATP + Thiamin monophosphate <=> ADP + Thiamin diphosphate (R00617, EC 2.7.4.16). Catalysed by thiamine-monophosphate kinase: thiL (MTCTRI2_3036).

Thiamine salvage pathway, HMP/HET => TMP (module M00899, partly present)
1. 5-(2-Hydroxyethyl)-4-methylthiazole => 4-Methyl-5-(2-phosphooxyethyl)thiazole. Reaction R04448. No gene is listed for this step.
2. New starting compound: 4-Amino-5-hydroxymethyl-2-methylpyrimidine => 4-Amino-2-methyl-5-(phosphooxymethyl)pyrimidine. ATP + 4-Amino-5-hydroxymethyl-2-methylpyrimidine <=> ADP + 4-Amino-2-methyl-5-(phosphooxymethyl)pyrimidine (R03471, EC 2.7.1.49). Catalysed by hydroxymethylpyrimidine/phosphomethylpyrimidine kinase: thiD.
3. 4-Amino-2-methyl-5-(phosphooxymethyl)pyrimidine => 4-Amino-5-hydroxymethyl-2-methylpyrimidine diphosphate. Reaction R04509 (thiD), as in step 7 of module M00895.
4. 4-Amino-5-hydroxymethyl-2-methylpyrimidine diphosphate + 4-Methyl-5-(2-phosphooxyethyl)thiazole => Thiamin monophosphate. 4-Amino-5-hydroxymethyl-2-methylpyrimidine diphosphate + 4-Methyl-5-(2-phosphooxyethyl)thiazole <=> Diphosphate + Thiamin monophosphate (R03223, EC 2.5.1.3). Catalysed by thiamine-phosphate pyrophosphorylase: thiE.

Further reactions
* Thiamin monophosphate => Thiamine. Thiamin monophosphate + H2O <=> Thiamine + Orthophosphate (R02135, EC 3.1.3.100). Catalysed by ribosome biogenesis GTPase / thiamine phosphate phosphatase: MTCTRI2_3295.
* Thiamin diphosphate => Thiamin monophosphate. Thiamin diphosphate + H2O <=> Thiamin monophosphate + Orthophosphate (R00615, EC 3.6.1.-). Catalysed by ribosome biogenesis GTPase / thiamine phosphate phosphatase: MTCTRI2_3295.
* Thiamin diphosphate => Thiamin triphosphate. Thiamin diphosphate + ADP <=> Thiamin triphosphate + AMP (R11319, EC 2.7.4.3). Catalysed by adenylate kinase: adk (MTCTRI2_0749).
* D-Glyceraldehyde 3-phosphate + Pyruvate => 1-Deoxy-D-xylulose 5-phosphate. Pyruvate + D-Glyceraldehyde 3-phosphate <=> 1-Deoxy-D-xylulose 5-phosphate + CO2 (R05636, EC 2.2.1.7). Catalysed by 1-deoxy-D-xylulose-5-phosphate synthase: dxs2 (MTCTRI2_3452), dxs1 (MTCTRI2_2734).
* [Enzyme]-cysteine + L-Cysteine => [Enzyme]-S-sulfanylcysteine. [Enzyme]-cysteine + L-Cysteine <=> [Enzyme]-S-sulfanylcysteine + L-Alanine (R07460, EC 2.8.1.7). Catalysed by cysteine desulfurase: iscS (MTCTRI2_3088).
